One subsystem of Path2Models BMID000000140950, a genome-scale metabolic model of Blastococcus saxobsidens (strain DD2): 28 reactions and 23 genes.
The model assigns no subsystems; reactions are grouped by the KEGG pathway of their KEGG reaction, so a group may be only a fragment of its pathway. Arrows are two-way because the pipeline did not curate directions.

1. (S)-3-Hydroxybutanoyl-CoA:NAD+ oxidoreductase, EC 1.1.1.157, 1.1.1.211, 1.1.1.35
   H(+) + NADH(2-) + acetoacetyl-CoA(4-) ⇌ (S)-3-hydroxybutanoyl-CoA(4-) + NAD(+)  (intracellular)
   Genes: BLASA_1239 or BLASA_3431 or BLASA_3904

2. (S)-3-Hydroxybutanoyl-CoA hydro-lyase, EC 4.2.1.-, 4.2.1.116, 4.2.1.17, 4.2.1.55
   H2O + crotonoyl-CoA(4-) ⇌ (S)-3-hydroxybutanoyl-CoA(4-)  (intracellular)
   Genes: BLASA_1239 or BLASA_3031 or BLASA_3568 or BLASA_3432

3. (S)-3-Hydroxybutanoyl-CoA 3-epimerase, EC 5.1.2.3
   (R)-3-hydroxybutanoyl-CoA(4-) ⇌ (S)-3-hydroxybutanoyl-CoA(4-)  (intracellular)
   Genes: BLASA_1239

4. (S)-hydroxyhexanoyl-CoA:NAD+ oxidoreductase, EC 1.1.1.211, 1.1.1.35
   H(+) + NADH(2-) + 3-oxohexanoyl-CoA ⇌ (S)-3-hydroxyhexanoyl-CoA + NAD(+)  (intracellular)
   Genes: BLASA_1239

5. (S)-Hydroxyhexanoyl-CoA hydro-lyase, EC 4.2.1.-, 4.2.1.17, 4.2.1.74
   H2O + trans-hex-2-enoyl-CoA ⇌ (S)-3-hydroxyhexanoyl-CoA  (intracellular)
   Genes: BLASA_1239 or BLASA_3031 or BLASA_3568

6. (S)-hydroxyoctanoyl-CoA:NAD+ oxidoreductase, EC 1.1.1.211, 1.1.1.35
   H(+) + NADH(2-) + 3-oxooctanoyl-CoA ⇌ (S)-3-hydroxyoctanoyl-CoA + NAD(+)  (intracellular)
   Genes: BLASA_1239

7. (S)-Hydroxyoctanoyl-CoA hydro-lyase, EC 4.2.1.17, 4.2.1.74
   H2O + trans-oct-2-enoyl-CoA ⇌ (S)-3-hydroxyoctanoyl-CoA  (intracellular)
   Genes: BLASA_1239 or BLASA_3031 or BLASA_3568

8. (S)-hydroxydecanoyl-CoA:NAD+ oxidoreductase, EC 1.1.1.211, 1.1.1.35
   H(+) + NADH(2-) + 3-oxodecanoyl-CoA ⇌ (S)-3-hydroxydecanoyl-CoA + NAD(+)  (intracellular)
   Genes: BLASA_1239

9. (S)-Hydroxydecanoyl-CoA hydro-lyase, EC 4.2.1.17, 4.2.1.74
   H2O + trans-dec-2-enoyl-CoA ⇌ (S)-3-hydroxydecanoyl-CoA  (intracellular)
   Genes: BLASA_1239 or BLASA_3031 or BLASA_3568

10. (S)-3-hydroxydodecanoyl-CoA:NAD+ oxidoreductase, EC 1.1.1.211, 1.1.1.35
   H(+) + NADH(2-) + 3-oxolauroyl-CoA ⇌ (S)-3-hydroxylauroyl-CoA + NAD(+)  (intracellular)
   Genes: BLASA_1239

11. (S)-3-Hydroxydodecanoyl-CoA hydro-lyase, EC 4.2.1.17, 4.2.1.74
   H2O + trans-dodec-2-enoyl-CoA(4-) ⇌ (S)-3-hydroxylauroyl-CoA  (intracellular)
   Genes: BLASA_1239 or BLASA_3031 or BLASA_3568

12. primary_alcohol:NAD+ oxidoreductase, EC 1.1.1.1, 1.1.1.71
   H(+) + NADH(2-) + aldehyde ⇌ NAD(+) + a primary alcohol  (intracellular)
   Genes: BLASA_0307 or BLASA_4819

13. (S)-3-Hydroxytetradecanoyl-CoA:NAD+ oxidoreductase, EC 1.1.1.211, 1.1.1.35
   H(+) + NADH(2-) + 3-oxotetradecanoyl-CoA ⇌ (S)-3-hydroxytetradecanoyl-CoA + NAD(+)  (intracellular)
   Genes: BLASA_1239

14. (S)-3-Hydroxytetradecanoyl-CoA hydro-lyase, EC 4.2.1.17, 4.2.1.74
   H2O + trans-tetradec-2-enoyl-CoA ⇌ (S)-3-hydroxytetradecanoyl-CoA  (intracellular)
   Genes: BLASA_1239 or BLASA_3031 or BLASA_3568

15. (S)-3-Hydroxyhexadecanoyl-CoA:NAD+ oxidoreductase, EC 1.1.1.211, 1.1.1.35
   H(+) + NADH(2-) + 3-oxopalmitoyl-CoA(4-) ⇌ NAD(+) + (S)-3-hydroxypalmitoyl-CoA  (intracellular)
   Genes: BLASA_1239

16. (S)-3-Hydroxyhexadecanoyl-CoA hydro-lyase, EC 4.2.1.17, 4.2.1.74
   H2O + (E)-hexadec-2-enoyl-CoA ⇌ (S)-3-hydroxypalmitoyl-CoA  (intracellular)
   Genes: BLASA_1239 or BLASA_3031 or BLASA_3568

17. cis,cis-3,6-Dodecadienoyl-CoA delta3-cis-delta2-trans-isomerase, EC 5.3.3.8
   trans,cis-Lauro-2,6-dienoyl-CoA ⇌ cis,cis-3,6-Dodecadienoyl-CoA  (intracellular)
   Genes: BLASA_1239

18. butanoyl-CoA:acetyl-CoA C-butanoyltransferase, EC 2.3.1.155, 2.3.1.16, 2.3.1.9
   CoA + 3-oxohexanoyl-CoA ⇌ acetyl-CoA(4-) + butanoyl-CoA  (intracellular)
   Genes: BLASA_0277 or BLASA_0792 or BLASA_3601 or BLASA_3896 or BLASA_4376

19. Acetyl-CoA:acetyl-CoA C-acetyltransferase, EC 2.3.1.16, 2.3.1.9
   CoA + acetoacetyl-CoA(4-) ⇌ 2 acetyl-CoA(4-)  (intracellular)
   Genes: BLASA_0277 or BLASA_0792 or BLASA_3601 or BLASA_3896 or BLASA_4376

20. Butanoyl-CoA:oxygen 2-oxidoreductase, EC 1.3.3.6, 1.3.8.1, 1.3.8.7, 1.3.99.-, 1.3.99.2, 1.3.99.3
   H(+) + crotonoyl-CoA(4-) + FADH2 ⇌ H(+) + butanoyl-CoA + FAD  (intracellular)
   Genes: BLASA_0275

21. Glutaryl-CoA:(acceptor) 2,3-oxidoreductase (decarboxylating), EC 1.3.8.6, 1.3.99.7
   H(+) + CO(2) + crotonoyl-CoA(4-) + FADH2 ⇌ 2 H(+) + glutaryl-CoA(5-) + FAD  (intracellular)
   Genes: BLASA_1124 or BLASA_1754 or BLASA_4589

22. Palmitate:CoA ligase (AMP-forming), EC 6.2.1.12, 6.2.1.3
   diphosphate(3-) + AMP + palmitoyl-CoA ⇌ palmitate + CoA + ATP  (intracellular)
   Genes: BLASA_1046 or BLASA_1235 or BLASA_1757 or BLASA_2123 or BLASA_3972 or BLASA_4479

23. Hexanoyl-CoA:(acceptor) 2,3-oxidoreductase, EC 1.3.3.6, 1.3.8.1, 1.3.8.7, 1.3.8.8, 1.3.99.-, 1.3.99.13, 1.3.99.2, 1.3.99.3
   H(+) + FADH2 + trans-hex-2-enoyl-CoA ⇌ H(+) + hexanoyl-CoA + FAD  (intracellular)
   Genes: BLASA_0275

24. Octanoyl-CoA:oxygen 2-oxidoreductase, EC 1.3.3.6, 1.3.8.7, 1.3.8.8, 1.3.99.-, 1.3.99.13, 1.3.99.3
   H(+) + octanoyl-CoA(4-) + FAD ⇌ H(+) + FADH2 + trans-oct-2-enoyl-CoA  (intracellular)
   Genes: BLASA_0275

25. Decanoyl-CoA:(acceptor) 2,3-oxidoreductase, EC 1.3.3.6, 1.3.8.7, 1.3.8.8, 1.3.99.-, 1.3.99.13, 1.3.99.3
   H(+) + FADH2 + trans-dec-2-enoyl-CoA ⇌ H(+) + decanoyl-CoA + FAD  (intracellular)
   Genes: BLASA_0275

26. Lauroyl-CoA:(acceptor) 2,3-oxidoreductase, EC 1.3.3.6, 1.3.8.7, 1.3.8.8, 1.3.99.-, 1.3.99.13, 1.3.99.3
   H(+) + lauroyl-CoA(4-) + FAD ⇌ H(+) + FADH2 + trans-dodec-2-enoyl-CoA(4-)  (intracellular)
   Genes: BLASA_0275

27. Tetradecanoyl-CoA:(acceptor) 2,3-oxidoreductase, EC 1.3.3.6, 1.3.8.7, 1.3.8.8, 1.3.8.9, 1.3.99.-, 1.3.99.13, 1.3.99.3
   H(+) + myristoyl-CoA(4-) + FAD ⇌ H(+) + FADH2 + trans-tetradec-2-enoyl-CoA  (intracellular)
   Genes: BLASA_0275

28. Palmitoyl-CoA:oxygen 2-oxidoreductase, EC 1.3.3.6, 1.3.8.7, 1.3.8.8, 1.3.8.9, 1.3.99.-, 1.3.99.13, 1.3.99.3
   H(+) + palmitoyl-CoA + FAD ⇌ H(+) + FADH2 + (E)-hexadec-2-enoyl-CoA  (intracellular)
   Genes: BLASA_0275

Subsystem: Fatty acid degradation